One carbon pool by folate in Gardnerella vaginalis
Subsystem of 2702.475 (emmamglass/bacterialvaginosis_interactions), a genome-scale metabolic model of Gardnerella vaginalis. It holds 14 reactions and 9 genes.
The model file names no subsystems; reactions are grouped by the subsystem or pathway that their identifiers have in BiGG, VMH, KEGG or MetaCyc, so a group may be only a fragment of its pathway.
Identifiers like lpil:LIP_0154 are KEGG genes, often of other species, which seem to stand in for this genome's matching genes.

reaction | equation | compartment | EC | gene rule | PMID
rxn32228_c: 5-Formyltetrahydrofolate Cyclo-Ligase | 5-Formyltetrahydrofolate + ATP -> ADP + Phosphate + 5-10-Methenyltetrahydrofolate | cytosol | 6.3.3.2 | lpil:LIP_0154 | -
rxn35246_c: Methenyltetrahydrofolate Cyclohydrolase | 10-Formyltetrahydrofolate + H+ <-> 5-10-Methenyltetrahydrofolate + H2O | cytosol | 3.5.4.9 | gva:HMPREF0424_0600 | -
rxn32777_c: Methylenetetrahydrofolate Dehydrogenase (Nadp+) | NADPH + 5-10-Methenyltetrahydrofolate <-> NADP + 5-10-Methylenetetrahydrofolate | cytosol | 1.5.1.5 | gva:HMPREF0424_0600 | -
rxn35346_c: 5-Methyltetrahydrofolate:Nad+ Oxidoreductase | NADH + H+ + 5-10-Methylenetetrahydrofolate <-> 5-Methyltetrahydrofolate + NAD | cytosol | 1.5.1.20 | gva:HMPREF0424_0933 | -
rxn31870_c: 5,10-methylenetetrahydrofolate reductase (FADH)-(NADP) | NADPH + H+ + 5-10-Methylenetetrahydrofolate <-> NADP + 5-Methyltetrahydrofolate | cytosol | 1.5.1.20 | gva:HMPREF0424_0933 | -
rxn35343_c: N2-Formyl-N1-(5-phospho-D-ribosyl)glycinamide formyltransferase | 2 H+ + Tetrahydrofolate + N-Formyl-GAR <-> GAR + H2O + 5-10-Methenyltetrahydrofolate | cytosol | 2.1.2.2 | gva:HMPREF0424_1029 | -
rxn30128_c: 10-Formyltetrahydrofolate:L-methionyl-tRNA N-formyltransferase | L-Methionyl-tRNA + 10-Formyltetrahydrofolate <-> Tetrahydrofolate + N-Formylmethionyl-tRNA + H+ | cytosol | 2.1.2.9 | tmr:Tmar_0918 or thep:DYI95_004580 or gva:HMPREF0424_0899 | -
rxn12649_c: 5,6,7,8-Tetrahydrofolate:Nadp+ Oxidoreductase | Folate + 2 NADPH + 2 H+ <-> 2 NADP + Tetrahydrofolate | cytosol | 1.5.1.3 | gva:HMPREF0424_0405 | -
rxn30104_c: 5,6,7,8-tetrahydrofolate:NADP+ oxidoreductase | NADP + Tetrahydrofolate <-> NADPH + H+ + Dihydrofolate | cytosol | 1.5.1.3 | gva:HMPREF0424_0405 | -
rxn01601_c: Dihydrofolate:NAD+ oxidoreductase | NAD + Dihydrofolate <-> NADH + H+ + Folate | cytosol | 1.5.1.3 | gva:HMPREF0424_0405 | -
rxn14120_c: 5,6,7,8-Tetrahydrofolate:NAD+ oxidoreductase | 2 NAD + Tetrahydrofolate <-> 2 NADH + 2 H+ + Folate | cytosol | 1.5.1.3 | gva:HMPREF0424_0405 | -
rxn01602_c: Dihydrofolate:NADP+ oxidoreductase | NADP + Dihydrofolate <-> NADPH + H+ + Folate | cytosol | 1.5.1.3 | gva:HMPREF0424_0405 | -
rxn32434_c: 5,6,7,8-Tetrahydrofolate:NAD+ oxidoreductase | NADH + H+ + Dihydrofolate <-> NAD + Tetrahydrofolate | cytosol | 1.5.1.3 | gva:HMPREF0424_0405 | -
rxn31923_c: Formate--Tetrahydrofolate Ligase | ATP + Formate + Tetrahydrofolate <-> ADP + Phosphate + 10-Formyltetrahydrofolate | cytosol | 6.3.4.3 | gva:HMPREF0424_1261 | -

Genes: gva:HMPREF0424_0600, lpil:LIP_0154, tmr:Tmar_0918, thep:DYI95_004580, gva:HMPREF0424_0899, gva:HMPREF0424_1029, gva:HMPREF0424_0405, gva:HMPREF0424_1261, gva:HMPREF0424_0933